Phosphatidylcholine Biosynthesis PC(16:0/22:4(7Z,10Z,13Z,16Z)) (SMP0080534, PW081550)

Organism: Bos taurus
Category: Metabolite Pathway / Metabolic
Propagated by homology from SMP0014326

Description
Phosphatidylcholines (PC) are a class of phospholipids that incorporate a phosphocholine headgroup into a diacylglycerol backbone. They are the most abundant phospholipid in eukaryotic cell membranes and has both structural and signalling roles. In eukaryotes, there exist two phosphatidylcholine biosynthesis pathways: the Kennedy pathway and the methylation pathway. The Kennedy pathway begins with the direct phosphorylation of free choline into phosphocholine followed by conversion into CDP-choline and subsequently phosphatidylcholine. It is the major synthesis route in animals. The methylation pathway involves the 3 successive methylations of phosphatidylethanolamine to form phosphatidylcholine. The first reaction of the Kennedy pathway involves the cytosol-localized enzyme choline/ethanolamine kinase catalyzing the conversion of choline into phosphocholine. Second, choline-phosphate cytidylyltransferase, localized to the endoplasmic reticulum membrane, catalyzes the conversion of phosphocholine to CDP-choline. Last, choline/ethanolaminephosphotransferase catalyzes phosphatidylcholine biosynthesis from CDP-choline. It requires either magnesium or manganese ions as cofactors. A parallel Kennedy pathway forms phosphatidylethanolamine from ethanolamine - the only difference being a different enzyme, ethanolamine-phosphate cytidylyltransferase, catalyzing the second step. Phosphatidylethanolamine is also synthesized from phosphatidylserine in the mitochondrial membrane by phosphatidylserine decarboxylase. Phosphatidylethanolamine funnels into the methylation pathway in which phosphatidylethanolamine N-methyltransferase (PEMT) then catalyzes three sequential N-methylation steps to convert phosphatidylethanolamine to phosphatidylcholine. PEMT uses S-adenosyl-L-methionine as a methyl donor.

Reactions and transport
1. PS(16:0/22:4(7Z,10Z,13Z,16Z)) => PE(16:0/22:4(7Z,10Z,13Z,16Z)) + Carbon dioxide; catalyst: Phosphatidylserine decarboxylase proenzyme, mitochondrial (PISD)
2. Transport: PE(16:0/22:4(7Z,10Z,13Z,16Z)) [Mitochondrial Inner Membrane] => PE(16:0/22:4(7Z,10Z,13Z,16Z)) [Mitochondrial membrane]
3. Transport: PE(16:0/22:4(7Z,10Z,13Z,16Z)) [Endoplasmic Reticulum Membrane] => PE(16:0/22:4(7Z,10Z,13Z,16Z)) [Mitochondrial membrane]
4. PE(16:0/22:4(7Z,10Z,13Z,16Z)) + S-Adenosylmethionine => S-Adenosylhomocysteine + PE-NMe(16:0/22:4(7Z,10Z,13Z,16Z)); catalyst: Phosphatidylethanolamine N-methyltransferase (PEMT)
5. PE-NMe(16:0/22:4(7Z,10Z,13Z,16Z)) + S-Adenosylmethionine => S-Adenosylhomocysteine + PE-NMe2(16:0/22:4(7Z,10Z,13Z,16Z)); catalyst: Phosphatidylethanolamine N-methyltransferase (PEMT); EC 2.1.1.71
6. PE-NMe2(16:0/22:4(7Z,10Z,13Z,16Z)) + S-Adenosylmethionine => PC(16:0/22:4(7Z,10Z,13Z,16Z)) + S-Adenosylhomocysteine; catalyst: Phosphatidylethanolamine N-methyltransferase (PEMT); EC 2.1.1.71
7. Transport: PC(16:0/22:4(7Z,10Z,13Z,16Z)) [Endoplasmic Reticulum Membrane] => PC(16:0/22:4(7Z,10Z,13Z,16Z)) [Mitochondrial membrane]
8. Ethanolamine + Adenosine triphosphate => Adenosine diphosphate + Hydrogen Ion + O-Phosphoethanolamine; catalyst: Choline kinase alpha (CHKA); EC 2.7.1.82
9. Cytidine triphosphate + O-Phosphoethanolamine => CDP-Ethanolamine + Pyrophosphate; catalyst: Ethanolamine-phosphate cytidylyltransferase (PCYT2); EC 2.7.7.14
10. CDP-Ethanolamine + DG(16:0/22:4(7Z,10Z,13Z,16Z)/0:0) => Cytidine monophosphate + PE(16:0/22:4(7Z,10Z,13Z,16Z)); catalyst: Ethanolaminephosphotransferase 1 (SELENOI)
11. Choline + Adenosine triphosphate => Adenosine diphosphate + Phosphorylcholine; catalyst: Choline kinase alpha (CHKA)
12. Cytidine triphosphate + Phosphorylcholine => CDP-Choline + Pyrophosphate; catalyst: Ethanolamine-phosphate cytidylyltransferase (PCYT2); EC 2.7.7.15
13. DG(16:0/22:4(7Z,10Z,13Z,16Z)/0:0) + CDP-Choline => Cytidine monophosphate + PC(16:0/22:4(7Z,10Z,13Z,16Z)) + Hydrogen Ion; catalyst: Ethanolaminephosphotransferase 1 (SELENOI)

Proteins
Phosphatidylethanolamine N-methyltransferase (PEMT, Q7YRH6); Phosphatidylserine decarboxylase proenzyme, mitochondrial (PISD, Q58DH2); Ethanolamine-phosphate cytidylyltransferase (PCYT2, Q5EA75); Choline kinase alpha (CHKA, F1MI39); Ethanolaminephosphotransferase 1 (SELENOI, Q17QM4)

Metabolites
Adenosine diphosphate; Adenosine triphosphate; CDP-Choline; CDP-Ethanolamine; Carbon dioxide; Choline; Cytidine monophosphate; Cytidine triphosphate; DG(16:0/22:4(7Z,10Z,13Z,16Z)/0:0); Ethanolamine; Hydrogen Ion; O-Phosphoethanolamine; PC(16:0/22:4(7Z,10Z,13Z,16Z)); PE(16:0/22:4(7Z,10Z,13Z,16Z)); PE-NMe(16:0/22:4(7Z,10Z,13Z,16Z)); PE-NMe2(16:0/22:4(7Z,10Z,13Z,16Z)); PS(16:0/22:4(7Z,10Z,13Z,16Z)); Phosphorylcholine; Pyrophosphate; S-Adenosylhomocysteine; S-Adenosylmethionine

References
PMID 16305752, PMID 19393038, PMID 6859873